photosynthetic 3-hydroxybutanoate biosynthesis (engineered) in an organism or community that the file does not name
Subsystem of output_orthofinder_from_ec042 (PaulineGHG/aucomana), a genome-scale metabolic model of an organism or community that the file does not name. It holds 4 reactions and 6 genes.

- 2-phospho-D-glycerate <=> H2O + phosphoenolpyruvate in the cytosol. enolase, encoded by ECIAI1_2887.
- H+ + phosphoenolpyruvate + ADP => pyruvate + ATP in the cytosol. pyruvate kinase II, encoded by (ECIAI1_1728) or (ECIAI1_1927).
- pyruvate + coenzyme A + NAD+ => acetyl-CoA + CO2 + NADH in the cytosol. dihydrolipoamide acetyltransferase component (E2) of pyruvate dehydrogenase, encoded by ECIAI1_0113.
- 2-phospho-D-glycerate <=> 3-phospho-D-glycerate in the cytosol. 2,3-bisphosphoglycerate-independent phosphoglycerate mutase, encoded by (ECIAI1_3785) or (ECIAI1_4620).